S29_minglc_871_04-11-2021 (andreas-wagner-uzh/community-assembly-2022): Methane metabolism
Organism: an organism or community that the file does not name
5 reactions.
The model file names no subsystems; reactions are grouped by the subsystem or pathway that their identifiers have in BiGG, VMH, KEGG or MetaCyc, so a group may be only a fragment of its pathway.

1. S-(hydroxymethyl)glutathione dehydrogenase (R06983)
   NAD + hmgth => NADH + H+ + Sfglutth  (cytosol)

2. NADH:trimethylamine-N-oxide oxidoreductase (R02560)
   tmao + fadh2 => H2O + FAD + tma  (cytosol)

3. Methanol:oxygen oxidereductase (R00608)
   O2 + meoh => H2O2 + Formaldehyde  (cytosol)

4. (R)-2-phospho-3-sulfolactate phosphohydrolase (R05789)
   H2O + (2R)-Phosphosulfolactate <=> Phosphate + (2R)-3-Sulfolactate  (cytosol)

5. D-Fructose-1,6-bisphosphate D-glyceraldehyde-3-phosphate-lyase (R01068)
   Glycerone-phosphate + Glyceraldehyde3-phosphate => D-fructose-1,6-bisphosphate  (cytosol)